One subsystem of AGORA2 Porphyromonas gingivalis W83, a genome-scale metabolic model of Porphyromonas gingivalis W83, version 2.01: 8 reactions and 5 genes.
Reactions are grouped by the subsystem they have in other AGORA2 strains.

reaction | equation | compartment | EC | gene rule | PMID
5aizc decarboxylase | 5-amino-1-(5-phospho-D-ribosyl)imidazole-4-carboxylate + H+ -> 5-amino-1-(5-phospho-D-ribosyl)imidazole + CO2 | cytoplasm | 4.1.1.21 | 242619.13.peg.934 | -
5-Nucleotidase (IMP) | H2O + IMP -> Inosine + phosphate | cytoplasm | 3.1.3.5, 3.1.3.99 | 242619.13.peg.168 | -
Purine-Nucleoside Phosphorylase (Inosine) | Inosine + phosphate <-> Hypoxanthine + alpha-D-Ribose 1-phosphate | cytoplasm | 2.4.2.1, 2.4.2.15 | 242619.13.peg.546 or 242619.13.peg.1360 | -
Purine-Nucleoside Phosphorylase (Deoxyinosine) | Deoxyinosine + phosphate <-> 2-Deoxy-D-ribose 1-phosphate + Hypoxanthine | cytoplasm | 2.4.2.1, 2.4.2.4 | 242619.13.peg.546 or 242619.13.peg.1360 | -
Purine-Nucleoside Phosphorylase (Deoxyadenosine) | 2-deoxyadenosine + phosphate <-> 2-Deoxy-D-ribose 1-phosphate + Adenine | cytoplasm | 2.4.2.1 | 242619.13.peg.546 or 242619.13.peg.1360 | -
Purine-Nucleoside Phosphorylase (Deoxyguanosine) | Deoxyguanosine + phosphate <-> 2-Deoxy-D-ribose 1-phosphate + Guanine | cytoplasm | 2.4.2.1, 2.4.2.4 | 242619.13.peg.546 or 242619.13.peg.1360 | -
Purine-Nucleoside Phosphorylase (Guanosine) | Guanosine + phosphate <-> Guanine + alpha-D-Ribose 1-phosphate | cytoplasm | 2.4.2.1, 2.4.2.15 | 242619.13.peg.546 or 242619.13.peg.1360 | -
xanthine phosphoribosyltransferase | 5-Phospho-alpha-D-ribose 1-diphosphate + Xanthine -> Diphosphate + Xanthosine 5-phosphate | cytoplasm | 2.4.2.22, 2.4.2.8 | 242619.8.2001.peg | -

Genes: 242619.13.peg.934, 242619.13.peg.168, 242619.13.peg.546, 242619.13.peg.1360, 242619.8.2001.peg

Subsystem: Purine catabolism